Inositol phosphate metabolism in Komagataella phaffii GS115
Subsystem of P. pastoris model iMT1026 v3 (bcoltman/Kphaffii_NearZero), a genome-scale metabolic model of Komagataella phaffii GS115. It holds 36 reactions and 14 genes.

1. inositol-1,4,5-triphosphate 6-kinase, nucleus, EC 2.7.1.151
   ATP + 1D-myo-Inositol 1,4,5-trisphosphate -> ADP + H+ + 1D-myo-Inositol 1,4,5,6-tetrakisphosphate  (nucleus)
   Genes: PAS_chr1-4_0293

2. inositol-1,4,5,6- tetrakisphosphate 3-kinase, nucleus, EC 2.7.1.151
   ATP + 1D-myo-Inositol 1,4,5,6-tetrakisphosphate -> ADP + H+ + 1D-myo-Inositol 1,3,4,5,6-pentakisphosphate  (nucleus)
   Genes: PAS_chr1-4_0293

3. inositol-1,3,4,5,6-pentakisphosphate 2-kinase, nuclear
   ATP + 1D-myo-Inositol 1,3,4,5,6-pentakisphosphate -> ADP + H+ + myo-Inositol hexakisphosphate  (nucleus)
   Genes: PAS_chr3_0630

4. inositol-1,4,5-trisphosphate 3-kinase, nucleus, EC 2.7.1.127
   ATP + 1D-myo-Inositol 1,4,5-trisphosphate -> ADP + H+ + 1D-myo-Inositol 1,3,4,5-tetrakisphosphate  (nucleus)
   Genes: PAS_chr1-4_0293

5. 1-phosphatidylinositol-3,5-bisphosphate 5-phosphatase, yeast-specific
   H2O + 1-Phosphatidyl-1D-myo-inositol 3,5-bisphosphate -> Phosphate + 1-Phosphatidyl-1D-myo-inositol 3-phosphate  (cytosol)
   Genes: PAS_chr1-4_0617 or PAS_chr2-1_0178

6. phosphatidylinositol-3-phosphate 4-kinase, yeast-specific
   ATP + 1-Phosphatidyl-1D-myo-inositol 3-phosphate -> H+ + ADP + phosphatidyl-1D-myo-inositol 3,4-bisphosphate, yeast-specific  (cytosol)

7. 1-phosphatidylinositol-3,5-bisphosphate 5-phosphatase, yeast-specific
   H2O + phosphatidyl-1D-myo-inositol 3,4-bisphosphate, yeast-specific -> Phosphate + 1-Phosphatidyl-1D-myo-inositol 3-phosphate  (cytosol)
   Genes: PAS_chr1-4_0617 or PAS_chr2-1_0178

8. inositol-1,3-bisphosphate 3-phosphatase, EC 3.1.3.64
   H2O + 1-Phosphatidyl-1D-myo-inositol 3-phosphate -> Phosphate + phosphatidyl-1D-myo-inositol, yeast-specific  (cytosol)
   Genes: PAS_chr3_0354

9. phosphatidylinositol N-acetylglucosaminyltransferase, EC 2.4.1.198
   UDP-N-acetyl-D-glucosamine + phosphatidyl-1D-myo-inositol, yeast-specific <-> H+ + UDP + N-Acetyl-D-glucosaminylphosphatidylinositol  (cytosol)
   Genes: PAS_chr2-1_0303 or PAS_chr1-4_0470

10. phosphatidylinositol phospholipase C, EC 4.6.1.13
   H2O + phosphatidyl-1D-myo-inositol, yeast-specific -> H+ + 1D-myo-Inositol 1-phosphate + 1,2-Diacylglycerol, yeast-specific  (cytosol)
   Genes: PAS_chr4_0907

11. phosphatidylinositol 4-kinase, nuclear, yeast-specifc
   ATP + phosphatidyl-1D-myo-inositol, yeast-specific -> ADP + H+ + 1-Phosphatidyl-1D-myo-inositol 4-phosphate  (nucleus)
   Genes: PAS_chr1-4_0380

12. phosphatidylinositol-4-phosphate 4-phosphatase, EC 3.1.3.36
   H2O + 1-Phosphatidyl-1D-myo-inositol 4-phosphate -> Phosphate + phosphatidyl-1D-myo-inositol, yeast-specific  (cytosol)
   Genes: PAS_chr1-4_0617

13. 1D-myo-inositol-3-phosphate lyase (isomerizing), EC 5.5.1.4
   alpha-D-Glucose 6-phosphate -> 1D-myo-Inositol 3-phosphate  (cytosol)
   Genes: PAS_chr2-2_0113

14. myo-inositol 3-phosphatase, EC 3.1.3.25
   H2O + 1D-myo-Inositol 3-phosphate -> Phosphate + myo-Inositol  (cytosol)
   Genes: PAS_chr4_0730

15. myo-inositol 4-phosphatase, EC 3.1.3.25
   H2O + myo-Inositol 4-phosphate <-> Phosphate + myo-Inositol  (cytosol)
   Genes: PAS_chr2-1_0178 or PAS_chr2-1_0178 or PAS_chr2-1_0424

16. ATP:myo-inositol 1-phosphotransferase, EC 2.7.1.64
   ATP + myo-Inositol -> H+ + ADP + 1D-myo-Inositol 1-phosphate  (cytosol)

17. 1-diphosphoinositol-2,3,4,5,6-pentakisphosphate diphosphohydrolase
   H2O + 1-diphosinositol pentakisphosphate -> 2 H+ + Phosphate + myo-Inositol hexakisphosphate  (cytosol)
   Genes: PAS_chr1-1_0005

18. 1-diphosphoinositol-2,3,4,5,6-pentakisphosphate synthase
   H+ + ATP + myo-Inositol hexakisphosphate -> ADP + 1-diphosinositol pentakisphosphate  (cytosol)
   Genes: PAS_chr1-1_0005

19. 1-diphosphoinositol-2,3,4,5,6-pentakisphosphate kinase (1,5-bis(diphospho)inositol-2,3,4,6-tetrakisphosphate forming)
   ATP + 1-diphosinositol pentakisphosphate -> ADP + 1,5-bis(diphospho)-1D-myo-inositol 2,3,4,6-tetrakisphosphate  (cytosol)
   Genes: PAS_chr1-1_0005

20. 1,5-bis(diphospho)inositol-2,3,4,6-tetrakisphosphate hydrolase to 1-diphosphoinositol-2,3,4,5,6-pentakisphosphate
   H2O + 1,5-bis(diphospho)-1D-myo-inositol 2,3,4,6-tetrakisphosphate -> H+ + Phosphate + 1-diphosinositol pentakisphosphate  (cytosol)
   Genes: PAS_chr1-1_0005

21. 1,5-bis(diphospho)inositol-2,3,4,6-tetrakisphosphate hydrolase (5-diphosphoinositol-1,2,3,4,6-pentakisphosphate forming)
   H2O + 1,5-bis(diphospho)-1D-myo-inositol 2,3,4,6-tetrakisphosphate -> H+ + Phosphate + 5-Diphosphoinositol pentakisphosphate  (cytosol)
   Genes: PAS_chr1-1_0005

22. 5-diphosphoinositol-1,2,3,4,6-pentakisphosphate kinase (1,5-bis(diphospho)inositol-2,3,4,6-tetrakisphosphate forming)
   ATP + 5-Diphosphoinositol pentakisphosphate -> ADP + 1,5-bis(diphospho)-1D-myo-inositol 2,3,4,6-tetrakisphosphate  (cytosol)
   Genes: PAS_chr1-1_0005

23. 5-diphosphoinositol-1,2,3,4,6-pentakisphosphate kinase (3,5-bis(diphospho)inositol-1,2,4,6-tetrakisphosphate forming)
   ATP + 5-Diphosphoinositol pentakisphosphate -> ADP + 3,5-bisdiphosphoinositol-1D-myo-inositol 2,3,4,6-tetrakisphosphate  (cytosol)
   Genes: PAS_chr1-1_0005

24. 3,5-bis(diphospho)inositol-1,2,4,6-tetrakisphosphate hydrolase (3-diphosphoinositol-1,2,4,5,6-pentakisphosphate forming)
   H2O + 3,5-bisdiphosphoinositol-1D-myo-inositol 2,3,4,6-tetrakisphosphate -> H+ + Phosphate + 5-diphospho-1D-myo-inositol pentakisphosphate  (cytosol)
   Genes: PAS_chr1-1_0005

25. 3-diphosphoinositol-2,3,4,5,6-pentakisphosphate diphosphohydrolase
   H2O + 5-diphospho-1D-myo-inositol pentakisphosphate -> 2 H+ + Phosphate + myo-Inositol hexakisphosphate  (cytosol)
   Genes: PAS_chr1-1_0005

26. 3-diphosphoinositol-2,3,4,5,6-pentakisphosphate synthase
   H+ + ATP + myo-Inositol hexakisphosphate -> ADP + 5-diphospho-1D-myo-inositol pentakisphosphate  (cytosol)
   Genes: PAS_chr1-1_0005

27. 3-diphosphoinositol-1,2,4,5,6-pentakisphosphate kinase (3,5-bis(diphospho)inositol-1,2,4,6-tetrakisphosphate forming)
   ATP + 5-diphospho-1D-myo-inositol pentakisphosphate -> ADP + 3,5-bisdiphosphoinositol-1D-myo-inositol 2,3,4,6-tetrakisphosphate  (cytosol)
   Genes: PAS_chr1-1_0005

28. 3,5-bis(diphospho)inositol-1,2,4,6-tetrakisphosphate hydrolase (5-diphosphoinositol-1,2,3,4,6-pentakisphosphate forming)
   H2O + 3,5-bisdiphosphoinositol-1D-myo-inositol 2,3,4,6-tetrakisphosphate -> H+ + Phosphate + 5-Diphosphoinositol pentakisphosphate  (cytosol)
   Genes: PAS_chr1-1_0005

29. 5-diphosphoinositol-1,2,3,4,6-pentakisphosphate diphosphohydrolase, EC 3.6.1.52
   H2O + 5-Diphosphoinositol pentakisphosphate -> 2 H+ + Phosphate + myo-Inositol hexakisphosphate  (cytosol)
   Genes: PAS_chr3_0281

30. 5-diphosphoinositol-1,2,3,4,6-pentakisphosphate synthase, EC 2.7.4.21
   H+ + ATP + myo-Inositol hexakisphosphate -> ADP + 5-Diphosphoinositol pentakisphosphate  (cytosol)
   Genes: PAS_chr1-4_0293

31. diphosphoinositol-1,3,4,6-tetrakisphosphate diphosphohydrolase
   H2O + Diphosphoinositol tetrakisphosphate -> H+ + Phosphate + 1D-myo-Inositol 1,3,4,5,6-pentakisphosphate  (cytosol)
   Genes: PAS_chr3_0281

32. diphosphoinositol-1,3,4,6-tetrakisphosphate synthase
   ATP + 1D-myo-Inositol 1,3,4,5,6-pentakisphosphate -> ADP + Diphosphoinositol tetrakisphosphate  (cytosol)
   Genes: PAS_chr1-4_0293

33. ATP:1D-myo-inositol-1,4,5-trisphosphate 6-phosphotransferase, EC 2.7.1.151
   ATP + 1D-myo-Inositol 1,4,5-trisphosphate -> H+ + ADP + 1D-myo-Inositol 1,4,5,6-tetrakisphosphate  (cytosol)
   Genes: PAS_chr1-4_0293

34. 1D-myo-Inositol 1,4,5,6-tetrakisphosphate, EC 3.1.3.62
   H2O + 1D-myo-Inositol 1,4,5,6-tetrakisphosphate -> Phosphate + 1D-myo-Inositol 1,4,5-trisphosphate  (cytosol)
   Genes: PAS_chr1-4_0617

35. inositol-1,4,5-trisphosphate 5-phosphatase, EC 3.1.3.56
   H2O + 1D-myo-Inositol 1,4,5-trisphosphate -> Phosphate + 1D-myo-Inositol 1,4-bisphosphate  (cytosol)
   Genes: PAS_chr2-1_0178 or PAS_chr2-1_0178 or PAS_chr2-1_0424 or PAS_chr3_0281

36. inositol-1,4-bisphosphate 1-phosphatase, EC 3.1.3.57
   H2O + 1D-myo-Inositol 1,4-bisphosphate <-> Phosphate + myo-Inositol 4-phosphate  (cytosol)
   Genes: PAS_chr2-1_0178 or PAS_chr2-1_0178 or PAS_chr2-1_0424 or PAS_chr3_0281